Vitamin B2 metabolism in Moraxella catarrhalis 12P80B1
Subsystem of AGORA2 Moraxella catarrhalis 12P80B1, a genome-scale metabolic model of Moraxella catarrhalis 12P80B1, version 2.01. It holds 10 reactions and 10 genes.
Reactions are grouped by the subsystem they have in other AGORA2 strains.

1. 3,4-Dihydroxy-2-butanone-4-phosphate synthase, EC 4.1.99.12
   D-ribulose 5-phosphate(2-) → 3,4-dihydroxy-2-butanone 4-phosphate + Formate + proton  (cytoplasm)
   Genes: 857577.3.1930_6.peg
   MetaNetX MNXR26412

2. riboflavin synthase, EC 2.5.1.9
   4-(1-D-Ribitylamino)-5-aminouracil + 3,4-dihydroxy-2-butanone 4-phosphate → 6,7-Dimethyl-8-(1-D-ribityl)lumazine + 2 Water + hydrogenphosphate  (cytoplasm)
   Genes: 857577.3.228_8.peg
   MetaNetX MNXR82301

3. riboflavin synthase, EC 2.5.1.9
   2 6,7-Dimethyl-8-(1-D-ribityl)lumazine → 4-(1-D-Ribitylamino)-5-aminouracil + Riboflavin  (cytoplasm)
   Genes: 857577.3.1921_11.peg
   MetaNetX MNXR84099

4. Riboflavin Kinase, EC 2.7.1.26
   ATP + Riboflavin → ADP + FMN + proton  (cytoplasm)
   Genes: 857577.3.128_19_17.peg
   KEGG R00549; MetaNetX MNXR103429

5. FMN Adenylyltransferase, EC 2.7.7.2
   ATP + FMN + proton → Flavin adenine dinucleotide oxidized + Diphosphate  (cytoplasm)
   Genes: 857577.3.128_19_17.peg
   Rhea 17240; KEGG R00161; MetaNetX MNXR95501

6. diaminohydroxyphosphoribosylaminopryrimidine deaminase (25drapp), EC 3.5.4.26
   2,5-Diamino-6-(ribosylamino)-4-(3H)-pyrimidinone 5-phosphate + Water + proton → 5-Amino-6-(5-phosphoribosylamino)uracil + Ammonium  (cytoplasm)
   Genes: 857577.3.1920_2_5.peg

7. 5-amino-6-(5-phosphoribosylamino)uracil reductase, EC 1.1.1.193
   5-Amino-6-(5-phosphoribosylamino)uracil + proton + Nicotinamide adenine dinucleotide phosphate - reduced → 5-Amino-6-(5-phosphoribitylamino)uracil + Nicotinamide adenine dinucleotide phosphate  (cytoplasm)
   Genes: 857577.3.1920_2_5.peg
   MetaNetX MNXR745

8. GTP cyclohydrolase II, EC 3.5.4.25
   GTP + 3 Water → 2,5-Diamino-6-hydroxy-4-(5-phosphoribosylamino)-pyrimidine + Formate + 2 proton + Diphosphate  (cytoplasm)
   Genes: 857577.3.891.peg
   MetaNetX MNXR2835

9. diaminohydroxyphosphoribosylaminopyrimidine deaminase, EC 3.5.4.26
   2,5-Diamino-6-hydroxy-4-(5-phosphoribosylamino)-pyrimidine + Water + proton → 5-Amino-6-(5-phosphoribosylamino)uracil + Ammonium  (cytoplasm)
   Genes: E9O_09424 and E9O_09424
   MetaNetX MNXR82287

10. GTP diphosphokinase, EC 2.7.6.5
   ATP + GTP → AMP + Guanosine 3-diphosphate 5-triphosphate + proton  (cytoplasm)
   Genes: E9O_08884 or E9O_02601 or E9O_00569
   MetaNetX MNXR69192